Cardiolipin Biosynthesis CL(8:0/14:0/a-15:0/16:0) (SMP0309047)

Organism: Mus musculus
Category: Metabolite Pathway / Metabolic

Reactions among these elements
1. Dihydroxyacetone phosphate + NADH => Glycerol 3-phosphate + NAD; catalyst: Glycerol-3-phosphate dehydrogenase [NAD(+)], cytoplasmic (Gpd1)
2. Octanoyl-CoA + Glycerol 3-phosphate => Coenzyme A + LysoPA(8:0/0:0); catalyst: Glycerol-3-phosphate acyltransferase (Gpam)
3. LysoPA(8:0/0:0) + Tetradecanoyl-CoA  => Coenzyme A + PA(8:0/14:0); catalyst: 1-Acyl-sn-glycerol-3-phosphate acyltransferase epsilon

Proteins
Glycerol-3-phosphate dehydrogenase [NAD(+)], cytoplasmic (Gpd1, P13707); Glycerol-3-phosphate dehydrogenase [NAD(+)], cytoplasmic (Gpd1, Q5DTS5); 1-Acyl-sn-glycerol-3-phosphate acyltransferase epsilon (Agpat5, Q9D1E8); 1-acyl-sn-glycerol-3-phosphate acyltransferase epsilon (Agpat5, Q8CGN6); Phosphatidate cytidylyltransferase 2 (Cds2, Q99L43); Phosphatidate cytidylyltransferase 2 (Cds2, Q6NSU1); CDP-diacylglycerol--glycerol-3-phosphate 3-phosphatidyltransferase, mitochondrial (Pgs1, Q8BHF7); CDP-diacylglycerol--glycerol-3-phosphate 3-phosphatidyltransferase, mitochondrial (Pgs1, Q8R4R7); Phosphatidylglycerophosphatase and protein-tyrosine phosphatase 1 (Ptpmt1, Q66GT5); Phosphatidylglycerophosphatase and protein-tyrosine phosphatase 1 (Ptpmt1, Q9D622); Glycerol-3-phosphate acyltransferase; Cardiolipin synthase

Genes in the diagram
Gpam, Crls1

Metabolites
Coenzyme A; Cytidine monophosphate; Cytidine triphosphate; Dihydroxyacetone phosphate; Glycerol 3-phosphate; Hydrogen Ion; LysoPA(8:0/0:0); NAD; NADH; Octanoyl-CoA; PA(8:0/14:0); PG(16:0/16:0); Phosphate; Pyrophosphate; Tetradecanoyl-CoA ; Water

Description
Cardiolipin (CL) is an important component of the inner mitochondrial membrane where it constitutes about 20% of the total lipid composition. It is essential for the optimal function of numerous enzymes that are involved in mitochondrial energy metabolism (Wikipedia). Cardiolipin biosynthesis occurs mainly in the mitochondria, but there also exists an alternative synthesis route for CDP-diacylglycerol that takes place in the endoplasmic reticulum. This second route may supplement this pathway. All membrane-localized enzymes are coloured dark green in the image. First, dihydroxyacetone phosphate (or glycerone phosphate) from glycolysis is used by the cytosolic enzyme glycerol-3-phosphate dehydrogenase [NAD(+)] to synthesize sn-glycerol 3-phosphate. Second, the mitochondrial outer membrane enzyme glycerol-3-phosphate acyltransferase esterifies an acyl-group to the sn-1 position of sn-glycerol 3-phosphate to form 1-acyl-sn-glycerol 3-phosphate (lysophosphatidic acid or LPA). Third, the enzyme 1-acyl-sn-glycerol-3-phosphate acyltransferase converts LPA into phosphatidic acid (PA or 1,2-diacyl-sn-glycerol 3-phosphate) by esterifying an acyl-group to the sn-2 position of the glycerol backbone. PA is then transferred to the inner mitochondrial membrane to continue cardiolipin synthesis. Fourth, magnesium-dependent phosphatidate cytidylyltransferase catalyzes the conversion of PA into CDP-diacylglycerol. Fifth, CDP-diacylglycerol--glycerol-3-phosphate 3-phosphatidyltransferase synthesizes phosphatidylglycerophosphate (PGP). Sixth, phosphatidylglycerophosphatase and protein-tyrosine phosphatase dephosphorylates PGP to form phosphatidylglycerol (PG). Last, cardiolipin synthase catalyzes the synthesis of cardiolipin by transferring a phosphatidyl group from a second CDP-diacylglycerol to PG. It requires a divalent metal cation cofactor.

References
PMID 3027100, PMID 3755721, PMID 3015943, PMID 1721057, PMID 16682971, PMID 16141072